Alternate Carbon Metabolism in an organism or community that the file does not name
Subsystem of 168 (SBRG/bigg_models), a genome-scale metabolic model of an organism or community that the file does not name. It holds 172 reactions and 150 genes.

reaction | equation | compartment | EC | gene rule | PMID
Arabinose-5-phosphate isomerase | D-Ribulose 5-phosphate <=> D-Arabinose 5-phosphate | cytosol | 5.3.1.13 | UTI89_C3633 or UTI89_C3070 | -
Alpha-amylase | 1,4-alpha-D-glucan => Maltohexaose | cytosol | - | UTI89_C2128 | -
Amylomaltase (maltohexaose) | Maltohexaose + Maltose => D-Glucose + Maltoheptaose | cytosol | 2.4.1.25 | UTI89_C3917 | -
D-glucose O-acetyltransferase | Acetyl-CoA + D-Glucose <=> 6-Acetyl-D-glucose + CoA | cytosol | 2.3.1.79 | UTI89_C0486 | -
Xylose isomerase | D-Glucose <=> D-Fructose | cytosol | 5.3.1.5 | UTI89_C4106 | -
Hexokinase (D-fructose:ATP) | D-Fructose + ATP => H+ + D-Fructose 6-phosphate + ADP | cytosol | 2.7.1.1, 2.7.1.4 | UTI89_C0415 | -
Allulose 6-phosphate epimerase | Allulose 6-phosphate <=> D-Fructose 6-phosphate | cytosol | 5.1.3, 5.1.3.- | UTI89_C4681 | -
D-fructose 6-phosphate phosphatase | H2O + D-Fructose 6-phosphate => Phosphate + D-Fructose | cytosol | - | UTI89_C0825 | -
Mannitol-1-phosphate 5-dehydrogenase | D-Mannitol 1-phosphate + NAD+ <=> D-Fructose 6-phosphate + H+ + NADH | cytosol | 1.1.1.17 | UTI89_C4138 | -
Mannose-6-phosphate isomerase | D-Mannose 6-phosphate <=> D-Fructose 6-phosphate | cytosol | 5.3.1.8 | UTI89_C1801 | -
Sorbitol-6-phosphate dehydrogenase | NAD+ + D-Sorbitol 6-phosphate <=> D-Fructose 6-phosphate + H+ + NADH | cytosol | 1.1.1.140 | UTI89_C3067 | -
Maltodextrin glucosidase (maltoheptaose) | H2O + Maltoheptaose => D-Glucose + Maltohexaose | cytosol | 3.2.1.20 | UTI89_C0425 | -
Maltodextrin glucosidase (maltohexaose) | Maltohexaose + H2O => D-Glucose + Maltopentaose | cytosol | 3.2.1.20 | UTI89_C0425 | -
Amylomaltase (maltopentaose) | Maltopentaose + Maltose => D-Glucose + Maltohexaose | cytosol | 2.4.1.25 | UTI89_C3917 | -
Maltodextrin phosphorylase (maltohexaose) | Maltohexaose + Phosphate <=> D-Glucose 1-phosphate + Maltopentaose | cytosol | 2.4.1.1 | UTI89_C3918 | -
Maltodextrin phosphorylase (maltopentaose) | Maltopentaose + Phosphate <=> D-Glucose 1-phosphate + Maltotetraose | cytosol | 2.4.1.1 | UTI89_C3918 | -
Maltodextrin phosphorylase (maltoheptaose) | Maltoheptaose + Phosphate <=> D-Glucose 1-phosphate + Maltohexaose | cytosol | 2.4.1.1 | UTI89_C3918 | -
Phosphoglucomutase | D-Glucose 1-phosphate <=> D-Glucose 6-phosphate | cytosol | 5.4.2.2, 5.4.2.5, 5.4.2.8 | UTI89_C3052 or UTI89_C0693 | -
Alpha,alpha-trehalose-phosphate synthase (UDP-forming) | D-Glucose 6-phosphate + UDPglucose => UDP + H+ + alpha,alpha'-Trehalose 6-phosphate | cytosol | 2.4.1.15 | UTI89_C2097 | -
Trehalose-6-phosphate hydrolase | alpha,alpha'-Trehalose 6-phosphate + H2O => D-Glucose + D-Glucose 6-phosphate | cytosol | 3.2.1.122, 3.2.1.93 | UTI89_C4843 | -
Trehalose-phosphatase | alpha,alpha'-Trehalose 6-phosphate + H2O => Trehalose + Phosphate | cytosol | 3.1.3.12 | UTI89_C2098 | -
Alpha,alpha-trehalase | H2O + Trehalose => 2 D-Glucose | cytosol | 3.2.1.28 | UTI89_C4051 | -
UDPglucose--hexose-1-phosphate uridylyltransferase | alpha-D-Galactose 1-phosphate + UDPglucose <=> D-Glucose 1-phosphate + UDPgalactose | cytosol | 2.7.7.12 | UTI89_C0755 | -
UDPglucose 4-epimerase | UDPglucose <=> UDPgalactose | cytosol | 5.1.3.2 | UTI89_C0756 | -
Amylomaltase (maltotetraose) | Maltotetraose + Maltose => D-Glucose + Maltopentaose | cytosol | 2.4.1.25 | UTI89_C3917 | -
Maltodextrin glucosidase (maltopentaose) | H2O + Maltopentaose => D-Glucose + Maltotetraose | cytosol | 3.2.1.20, 3.2.1.74 | UTI89_C0425 | -
Maltodextrin glucosidase (maltotetraose) | Maltotetraose + H2O => Maltotriose + D-Glucose | cytosol | - | UTI89_C0425 | -
Amylomaltase (maltotriose) | Maltose + Maltotriose => Maltotetraose + D-Glucose | cytosol | 2.4.1.25 | UTI89_C3917 | -
Maltodextrin glucosidase (maltotriose) | Maltotriose + H2O => D-Glucose + Maltose | cytosol | 3.2.1.20 | UTI89_C0425 | -
Maltose O-acetyltransferase | Acetyl-CoA + Maltose <=> CoA + Acetyl-maltose | cytosol | 2.3.1.79 | UTI89_C0486 | -
Alpha-amylase (periplasm) | 1,4-alpha-D-glucan => Maltohexaose | periplasm | - | UTI89_C4113 | -
Arbutin 6-phosphate glucohydrolase | H2O + Arbutin 6-phosphate => Hydroquinone + D-Glucose 6-phosphate | cytosol | 3.2.1.86 | UTI89_C3287 | -
Acetyl-CoA:acetoacetyl-CoA transferase | Acetyl-CoA + Acetoacetate => Acetoacetyl-CoA + Acetate | cytosol | 2.8.3.8, 2.8.3.9 | UTI89_C2503 and UTI89_C2504 | -
N-acetylmuramate 6-phosphate hydrolase | H2O + N-acetylmuramate 6-phosphate => D-Lactate + N-Acetyl-D-glucosamine 6-phosphate | cytosol | 4.2.1.126 | UTI89_C2760 | -
N-acetylglucosamine-6-phosphate deacetylase | N-Acetyl-D-glucosamine 6-phosphate + H2O => D-Glucosamine 6-phosphate + Acetate | cytosol | 3.5.1.25 | UTI89_C0671 | -
Glucosamine-6-phosphate deaminase | D-Glucosamine 6-phosphate + H2O => D-Fructose 6-phosphate + Ammonium | cytosol | 3.5.99.6 | UTI89_C0672 | -
N-acetylmannosamine 6-phosphate epimerase | N-Acetyl-D-mannosamine 6-phosphate <=> N-Acetyl-D-glucosamine 6-phosphate | cytosol | 5.1.3.9 | UTI89_C3653 | -
N-Acetylneuraminate lyase | N-Acetylneuraminate => Pyruvate + N-Acetyl-D-mannosamine | cytosol | 4.1.3.3 | UTI89_C3655 | -
N-acetyl-D-mannosamine kinase | N-Acetyl-D-mannosamine + ATP => ADP + H+ + N-Acetyl-D-mannosamine 6-phosphate | cytosol | 2.7.1.60 | UTI89_C3652 | -
2-dehydro-3-deoxy-6-phosphogalactonate aldolase | 2-Dehydro-3-deoxy-D-galactonate 6-phosphate <=> Pyruvate + Glyceraldehyde 3-phosphate | cytosol | 4.1.2.21, 4.1.2.55 | UTI89_C4244 | -
Tagatose-bisphosphate aldolase | D-Tagatose 1,6-biphosphate <=> Dihydroxyacetone phosphate + Glyceraldehyde 3-phosphate | cytosol | 4.1.2.40 | (UTI89_C3561 and UTI89_C3568) or (UTI89_C2368 and UTI89_C2369) | -
L-fuculose 1-phosphate aldolase | L-Fuculose 1-phosphate <=> Dihydroxyacetone phosphate + L-Lactaldehyde | cytosol | 4.1.2.17 | UTI89_C3104 or UTI89_C3171 | -
Glycerol-3-phosphate dehydrogenase (NADP) | Glycerol 3-phosphate + NADP+ <=> H+ + NADPH + Dihydroxyacetone phosphate | cytosol | 1.1.1.94 | UTI89_C4149 | -
Rhamnulose-1-phosphate aldolase | L-Rhamnulose 1-phosphate <=> Dihydroxyacetone phosphate + L-Lactaldehyde | cytosol | 4.1.2.19 | UTI89_C4485 | -
Lactaldehyde dehydrogenase | NAD+ + L-Lactaldehyde + H2O => L-Lactate + 2 H+ + NADH | cytosol | 1.2.1.22 | UTI89_C1637 | -
Lacaldehyde reductase (S-propane-1,2-diol forming) | NADH + L-Lactaldehyde + H+ <=> NAD+ + (S)-Propane-1,2-diol | cytosol | 1.1.1.77 | UTI89_C3170 | -
Methylisocitrate lyase | methylisocitrate <=> Pyruvate + Succinate | cytosol | 4.1.3.30 | UTI89_C0363 | -
Propanoyl-CoA: succinate CoA-transferase | Succinate + Propanoyl-CoA => Propionate (n-C3:0) + Succinyl-CoA | cytosol | 2.8.3.1 | UTI89_C3303 | -
Acetate-CoA ligase (ADP-forming) | Propionate (n-C3:0) + CoA + ATP => Phosphate + ADP + Propanoyl-CoA | cytosol | 6.2.1.13 | UTI89_C4659 | -
2-methylcitrate synthase | Propanoyl-CoA + H2O + Oxaloacetate => 2-Methylcitrate + CoA + H+ | cytosol | 2.3.3.5 | UTI89_C0364 | -
2-methylcitrate dehydratase | 2-Methylcitrate => H2O + cis-2-Methylaconitate | cytosol | 4.2.1.79 | UTI89_C0365 | -
2-methylisocitrate dehydratase | cis-2-Methylaconitate + H2O <=> methylisocitrate | cytosol | 4.2.1.99 | UTI89_C0131 | -
Phosphate acetyltransferase | Propanoyl-CoA + Phosphate => CoA + Propanoyl phosphate | cytosol | 2.3.1.222, 2.3.1.8 | UTI89_C2581 | -
Propionate kinase | ADP + Propanoyl phosphate <=> Propionate (n-C3:0) + ATP | cytosol | 2.7.2.15 | UTI89_C3550 | -
Methylmalonyl-CoA mutase | Succinyl-CoA => (S)-Methylmalonyl-CoA | cytosol | - | UTI89_C3303 | -
Methylmalonyl-CoA mutase | Succinyl-CoA => R Methylmalonyl CoA | cytosol | 5.4.99.2 | UTI89_C3303 | -
Adenosine hydrolase | Adenosine + H2O => Adenine + D-Ribose | cytosol | 3.2.2.1, 3.2.2.7, 3.2.2.8 | UTI89_C0032 | -
Ribokinase | D-Ribose + ATP => alpha-D-Ribose 5-phosphate + H+ + ADP | cytosol | 2.7.1.15 | UTI89_C4307 | -
Phosphopentomutase | alpha-D-Ribose 1-phosphate <=> alpha-D-Ribose 5-phosphate | cytosol | 5.4.2, 5.4.2.2, 5.4.2.7 | UTI89_C3878 or UTI89_C5154 | -
Ribose 5-phosphate phosphatase | H2O + alpha-D-Ribose 5-phosphate => Phosphate + D-Ribose | cytosol | - | UTI89_C0825 | -
Alcohol dehydrogenase (glycerol) | D-Glyceraldehyde + NADH + H+ <=> NAD+ + Glycerol | cytosol | 1.1.1.21, 1.1.1.72 | UTI89_C0376 | -
Glycerol dehydrogenase | NAD+ + Glycerol => Dihydroxyacetone + H+ + NADH | cytosol | 1.1.1.6 | UTI89_C4536 | -
Dihydroxyacetone phosphotransferase | Phosphoenolpyruvate + Dihydroxyacetone => Dihydroxyacetone phosphate + Pyruvate | cytosol | 2.7.1.121 | UTI89_C1393 and UTI89_C1392 and UTI89_C1391 and UTI89_C2749 and UTI89_C2750 | -
Glycerol kinase | Glycerol + ATP => H+ + Glycerol 3-phosphate + ADP | cytosol | 2.7.1.30 | UTI89_C4510 | -
Glycerol-3-phosphatase | H2O + Glycerol 3-phosphate => Glycerol + Phosphate | cytosol | 3.1.3.2, 3.1.3.21 | UTI89_C0825 | -
Aldehyde dehydrogenase (propanal, NADP) | Propanal + H2O + NADP+ => Propionate (n-C3:0) + 2 H+ + NADPH | cytosol | - | UTI89_C4129 | -
Aldehyde dehydrogenase (butanal, NAD) | Butanal + NAD+ + H2O => Butyrate (n-C4:0) + 2 H+ + NADH | cytosol | - | - | -
Acetyl-CoA:butyrate-CoA transferase | Butyrate (n-C4:0) + Acetyl-CoA => Butanoyl-CoA + Acetate | cytosol | 2.8.3.8 | UTI89_C2503 and UTI89_C2504 | -
Allose kinase | D-Allose + ATP => H+ + D-Allose 6-phosphate + ADP | cytosol | 2.7.1.55 | UTI89_C4680 | -
Allose 6-phosphate isomerase | D-Allose 6-phosphate <=> Allulose 6-phosphate | cytosol | 5.3.1.6 | UTI89_C4685 | -
Allantoate amidohydrolase | Allantoate + 2 H+ + 2 H2O => 2 Ammonium + (-)-Ureidoglycolate + CO2 | cytosol | 3.5.3.9 | UTI89_C0544 | -
Ureidoglycolate dehydrogenase | NAD+ + (-)-Ureidoglycolate => Oxalureate + NADH + H+ | cytosol | 1.1.1.154, 1.1.1.350 | UTI89_C0545 | -
Altronate hydrolase | D-Altronate => H2O + 2-Dehydro-3-deoxy-D-gluconate | cytosol | 4.2.1.7 | UTI89_C3529 | -
2-dehydro-3-deoxygluconokinase | 2-Dehydro-3-deoxy-D-gluconate + ATP => 2-Dehydro-3-deoxy-D-gluconate 6-phosphate + H+ + ADP | cytosol | 2.7.1.178, 2.7.1.45 | UTI89_C4058 | -
L-arabinose isomerase | L-Arabinose <=> L-Ribulose | cytosol | 5.3.1.4, 5.3.1.5 | UTI89_C0067 | -
L-ribulokinase (L-ribulose) | L-Ribulose + ATP => L-Ribulose 5-phosphate + H+ + ADP | cytosol | 2.7.1.16 | UTI89_C0068 | -
L-ribulose-phosphate 4-epimerase | L-Ribulose 5-phosphate <=> D-Xylulose 5-phosphate | cytosol | 5.1.3.4 | UTI89_C4798 or UTI89_C4127 or UTI89_C0066 | -
L-ascorbate 6-phosphate lactonase | L-ascorbate-6-phosphate + H2O => 3-keto-L-gulonate-6-phosphate + H+ | cytosol | 3.1.1, 3.1.1.- | UTI89_C4792 | -
3-keto-L-gulonate 6-phosphate decarboxylase | 3-keto-L-gulonate-6-phosphate + H+ => L-Xylulose 5-phosphate + CO2 | cytosol | 4.1.1.85 | UTI89_C4796 or UTI89_C4125 | -
L-xylulose 5-phosphate 3-epimerase | L-Xylulose 5-phosphate => L-Ribulose 5-phosphate | cytosol | 5.-.-.-, 5.1.3.22 | UTI89_C4797 | -
Cytidine hydrolase | Cytidine + H2O => Cytosine + D-Ribose | cytosol | 3.2.2.3, 3.2.2.8 | UTI89_C2436 or UTI89_C0647 or UTI89_C0032 | -
2,3-diaminopropionate amonnia lyase | 2,3-diaminopropionate + H2O => 2 Ammonium + Pyruvate | cytosol | 4.3.1.15 | UTI89_C3256 | -
Diacetylchitobiose-6-phosphate hydrolase | H2O + diacetylchitobiose-6-phosphate => N-Acetyl-D-glucosamine + N-Acetyl-D-glucosamine 6-phosphate | cytosol | - | UTI89_C1927 | -
Dihydropteridine reductase | 6,7-Dihydropteridine + 3 H+ + NADPH => 5,6,7,8-tetrahydropteridine + NADP+ | cytosol | 1.5.1.34 | UTI89_C0578 | - Closed in the default model.
Dihydropteridine reductase (NADH) | 6,7-Dihydropteridine + NADH + 3 H+ => NAD+ + 5,6,7,8-tetrahydropteridine | cytosol | 1.5.1.34 | UTI89_C0578 | - Closed in the default model.
2,5-diketo-D-gluconate reductase | H+ + NADPH + 2,5-diketo-D-gluconate => 2-Dehydro-L-gulonate + NADP+ | cytosol | - | UTI89_C0226 or UTI89_C3432 | -
2-Dehydro-L-gulonate reductase to gluconate (NADH) | NADH + H+ + 2-Dehydro-L-gulonate => NAD+ + D-Gluconate | cytosol | - | UTI89_C4093 | -
5-dehydro-D-gluconate reductase | 5-Dehydro-D-gluconate + H+ + NADPH <=> D-Gluconate + NADP+ | cytosol | 1.1.1, 1.1.1.69 | UTI89_C4873 | -
Gluconokinase | ATP + D-Gluconate => H+ + 6-Phospho-D-gluconate + ADP | cytosol | 2.7.1.12 | UTI89_C4875 or UTI89_C3945 | -
2-Dehydro-L-gulonate reductase to gluconate (NADPH) | NADPH + 2-Dehydro-L-gulonate + H+ => D-Gluconate + NADP+ | cytosol | - | UTI89_C4093 | -
2-dehydro-L-gulonate reductase (NADH) | 2-Dehydro-L-gulonate + H+ + NADH => NAD+ + L-Idonate | cytosol | - | UTI89_C4093 | -
L-idonate 5-dehydrogenase | 5-Dehydro-D-gluconate + NADH + H+ <=> NAD+ + L-Idonate | cytosol | 1.1.1.264, 1.1.1.366 | UTI89_C4874 | -
2-dehydro-L-gulonate reductase (NADPH) | 2-Dehydro-L-gulonate + H+ + NADPH => L-Idonate + NADP+ | cytosol | - | UTI89_C4093 | -
2,5-diketo-D-gluconate reductase (NADH) | NADH + H+ + 2,5-diketo-D-gluconate => NAD+ + 5-Dehydro-D-gluconate | cytosol | - | UTI89_C4093 | -
L-indonate 5-dehydrogenase (NADP) | 5-Dehydro-D-gluconate + H+ + NADPH => L-Idonate + NADP+ | cytosol | 1.1.1.264 | UTI89_C4874 | -
2,5-diketo-D-gluconate reductase (NADPH) | H+ + NADPH + 2,5-diketo-D-gluconate => 5-Dehydro-D-gluconate + NADP+ | cytosol | 1.1.1, 1.1.1.215 | UTI89_C4093 | -
2,3 dioxo-L-gulonate reductase | 2,3-Dioxo-L-gulonate + NADH + H+ => NAD+ + 3-Dehydro-L-gulonate | cytosol | 1.1.1.130 | UTI89_C4117 | -
3-keto-L-gulonate kinase | 3-Dehydro-L-gulonate + ATP => 3-keto-L-gulonate-6-phosphate + H+ + ADP | cytosol | 2.7.1.53 | UTI89_C4124 | -
D(-)-tartrate dehydratase | D-tartrate => Oxaloacetate + H2O | cytosol | 4.2.1.81 | UTI89_C1800 | -
L-fucose isomerase | L-Fucose <=> L-fuculose | cytosol | 5.3.1.3 | UTI89_C3174 | -
L-fuculokinase | L-fuculose + ATP => H+ + L-Fuculose 1-phosphate + ADP | cytosol | 2.7.1.51 | UTI89_C3175 | -
Fructose-1-phosphate kinase | D-Fructose 1-phosphate + ATP => D-Fructose 1,6-bisphosphate + H+ + ADP | cytosol | 2.7.1.56 | UTI89_C2443 | -
Glycerol-2-phosphate phosphatase | H2O + Glycerol 2-phosphate => Glycerol + Phosphate | cytosol | 3.1.3.19 | UTI89_C2855 | -
Glycerol 2-phosphate phosphatase (periplasmic) | Glycerol 2-phosphate + H2O => Glycerol + Phosphate | periplasm | 3.1.3.19 | UTI89_C4641 | -
Galactarate dehydratase | D-Galactarate => H2O + 5-Dehydro-4-deoxy-D-glucarate | cytosol | 4.2.1.42 | UTI89_C3559 | -
5-dehydro-4-deoxyglucarate aldolase | 5-Dehydro-4-deoxy-D-glucarate => Pyruvate + 2-Hydroxy-3-oxopropanoate | cytosol | 4.1.2.20 | UTI89_C3557 | -
Hydroxypyruvate isomerase | Hydroxypyruvate <=> 2-Hydroxy-3-oxopropanoate | cytosol | 5.3.1.22 | UTI89_C0537 | -
Tartronate semialdehyde reductase | NADH + H+ + 2-Hydroxy-3-oxopropanoate <=> NAD+ + (R)-Glycerate | cytosol | 1.1.1, 1.1.1.60 | UTI89_C0538 or UTI89_C3556 | -
L-galactonate oxidoreductase | NAD+ + L-Galactonate => NADH + D-Tagaturonate + H+ | cytosol | 1.1.1. | UTI89_C5064 | -
Glucuronate isomerase (D-galacturonate) | D-Galacturonate <=> D-Tagaturonate | cytosol | 5.3.1.12 | UTI89_C3530 | -
Tagaturonate reductase | NAD+ + D-Altronate <=> NADH + D-Tagaturonate + H+ | cytosol | 1.1.1.58 | UTI89_C1740 | -
Galactonate dehydratase | D-Galactonate => 2-Dehydro-3-deoxy-D-galactonate + H2O | cytosol | 4.2.1.140, 4.2.1.6 | UTI89_C4243 | -
2-dehydro-3-deoxygalactonokinase | ATP + 2-Dehydro-3-deoxy-D-galactonate => H+ + ADP + 2-Dehydro-3-deoxy-D-galactonate 6-phosphate | cytosol | 2.7.1.178, 2.7.1.58 | UTI89_C4245 | -
Aldose-1-epimerase | beta D-Galactose => D-Galactose | periplasm | 5.1.3.3 | UTI89_C0753 | -
A-galactosidase (melibiose) | H2O + Melibiose => D-Glucose + D-Galactose | cytosol | 3.2.1.22 | UTI89_C4713 | -
Galactokinase | D-Galactose + ATP <=> alpha-D-Galactose 1-phosphate + H+ + ADP | cytosol | 2.7.1.6 | UTI89_C2317 or UTI89_C0754 | -
Glucarate dehydratase | D-Glucarate => H2O + 5-Dehydro-4-deoxy-D-glucarate | cytosol | 4.2.1.40 | UTI89_C3158 or UTI89_C3157 | -
Galactitol-1-phosphate dehydrogenase | NAD+ + Galactitol 1-phosphate <=> D-Tagatose 6-phosphate + NADH + H+ | cytosol | 1.1.1.251, 1.1.1. | UTI89_C2364 | -
Phosphofructokinase | D-Tagatose 6-phosphate + ATP => H+ + D-Tagatose 1,6-biphosphate + ADP | cytosol | 2.7.1.11, 2.7.1.144, 2.7.1.56 | UTI89_C4499 | -
Glucuronate isomerase (D-glucuronate) | D-Glucuronate <=> D-Fructuronate | cytosol | 5.3.1.12 | UTI89_C3530 | -
Mannonate oxidoreductase | NAD+ + D-Mannonate <=> NADH + D-Fructuronate + H+ | cytosol | 1.1.1.57 | UTI89_C5019 | -
Hydroxypyruvate reductase (NADH) | NADH + Hydroxypyruvate + H+ => NAD+ + (R)-Glycerate | cytosol | 1.1.1.26, 1.1.1.29, 1.1.1.81 | UTI89_C1154 or UTI89_C4093 | -
Hydroxypyruvate reductase (NADPH) | Hydroxypyruvate + H+ + NADPH => (R)-Glycerate + NADP+ | cytosol | 1.1.1, 1.1.1.79, 1.1.1.81 | UTI89_C1154 or UTI89_C4093 | -
Acetyl-CoA:hexanoate-CoA transferase | Hexanoate (n-C6:0) + Acetyl-CoA => Hexanoyl-CoA (n-C6:0CoA) + Acetate | cytosol | 2.8.3.8 | UTI89_C2503 and UTI89_C2504 | -
B-galactosidase | H2O + Lactose => D-Glucose + D-Galactose | cytosol | 3.2.1.108, 3.2.1.23 | UTI89_C0371 | -
B-galactosidase | H2O + Lactose => D-Glucose + D-Galactose | periplasm | 3.2.1.108, 3.2.1.23 | UTI89_C2406 | -
Lyxose isomerase | L-Lyxose => L-Xylulose | cytosol | 5.3.1.- | UTI89_C4486 | -
L-xylulokinase | L-Xylulose + ATP => H+ + L-Xylulose 5-phosphate + ADP | cytosol | 2.7.1.53 | UTI89_C0068 or UTI89_C4124 | -
Malate decarboxylating oxidoreductase (decarboxylating) | NAD+ + D-Malate => NADH + CO2 + Pyruvate | cytosol | 1.1.1.83 | UTI89_C1997 | -
D-mannonate hydrolyase | D-Mannonate => H2O + 2-Dehydro-3-deoxy-D-gluconate | cytosol | 4.2.1.8 | UTI89_C5018 | -
2-Oxobutanoate formate lyase | CoA + 2-Oxobutanoate => Formate + Propanoyl-CoA | cytosol | 2.3.1, 2.3.1.54 | ((UTI89_C0973 and UTI89_C0974) and UTI89_C2901) or (UTI89_C0973 and UTI89_C0974) or (UTI89_C0973 and UTI89_C3549) | -
Formyl-CoA Transferase | Formyl-CoA + Oxalate <=> Formate + Oxalyl-CoA | cytosol | 2.8.3.16 | UTI89_C2706 | -
Oxalyl-CoA decarboxylase | Oxalyl-CoA + H+ => Formyl-CoA + CO2 | cytosol | 4.1.1.8 | UTI89_C2705 | -
Phosphoglycolate phosphatase | H2O + 2-Phosphoglycolate => Phosphate + Glycolate | cytosol | 3.1.3.18 | UTI89_C3883 | -
Glycolate oxidase | Glycolate + Ubiquinone-8 => Ubiquinol-8 + Glyoxylate | cytosol | - | UTI89_C3394 and glcF and glcE | -
Glycolate oxidase | Glycolate + Menaquinone 8 => Menaquinol 8 + Glyoxylate | cytosol | - | UTI89_C3394 and glcF and glcE | -
Glycolate oxidase | 2-Demethylmenaquinone 8 + Glycolate => Glyoxylate + 2-Demethylmenaquinol 8 | cytosol | - | UTI89_C3394 and glcF and glcE | -
Phytase (periplasm) | myo-Inositol hexakisphosphate + 6 H2O => 6 Phosphate + myo-Inositol | periplasm | - | UTI89_C1049 | -
Phosphomannomutase | D-Mannose 1-phosphate <=> D-Mannose 6-phosphate | cytosol | 5.4.2.8 | UTI89_C2321 | -
Mannose 6-phosphate phosphatase | D-Mannose 6-phosphate + H2O => Phosphate + D-Mannose | cytosol | - | UTI89_C0825 | -
Hexokinase (D-mannose:ATP) | D-Mannose + ATP => H+ + D-Mannose 6-phosphate + ADP | cytosol | 2.7.1.1, 2.7.1.7 | - | -
Phosphopentomutase 2 (deoxyribose) | 2-Deoxy-D-ribose 1-phosphate <=> 2-Deoxy-D-ribose 5-phosphate | cytosol | 5.4.2.7 | UTI89_C5154 | -
Deoxyribose-phosphate aldolase | 2-Deoxy-D-ribose 5-phosphate => Acetaldehyde + Glyceraldehyde 3-phosphate | cytosol | 4.1.2.4 | UTI89_C5152 | -
Aldehyde dehydrogenase (acetaldehyde, NADP) | Acetaldehyde + NADP+ + H2O => Acetate + 2 H+ + NADPH | cytosol | 1.2.1.-, 1.2.1.4, 1.2.1.5 | UTI89_C4129 | -
Ribose 1-phosphokinase | alpha-D-Ribose 1-phosphate + ATP => D-Ribose 1,5-bisphosphate + H+ + ADP | cytosol | - | - | -
Ribose-1,5-bisphosphokinase | ATP + D-Ribose 1,5-bisphosphate => 5-Phospho-alpha-D-ribose 1-diphosphate + ADP | cytosol | 2.7.4.23 | UTI89_C4689 | -
Ribose 5-phosphate phosphatase | H2O + alpha-D-Ribose 5-phosphate => Phosphate + D-Ribose | periplasm | - | UTI89_C4641 | -
L-rhamnose isomerase | L-Rhamnose <=> L-Rhamnulose | cytosol | 5.3.1.14 | UTI89_C4486 | -
Rhamnulokinase | L-Rhamnulose + ATP => L-Rhamnulose 1-phosphate + H+ + ADP | cytosol | 2.7.1.5 | UTI89_C4487 | -
L(+)-tartrate dehydratase | L-tartrate => H2O + Oxaloacetate | cytosol | 4.2.1.32 | UTI89_C3497 and UTI89_C3498 | -
Taurine dioxygenase | 2-Oxoglutarate + O2 + Taurine => Aminoacetaldehyde + H+ + CO2 + Succinate + Sulfite | cytosol | 1.14.11.17 | UTI89_C0387 | -
Alpha,alpha-trehalase (periplasm) | Trehalose + H2O => 2 D-Glucose | periplasm | 3.2.1.28 | UTI89_C1389 | -
UDP-N-acetyl-D-galactosamine pyrophosphohydrolase (periplasm) | H2O + UDP-N-acetyl-D-galactosamine => N-Acetyl-D-galactosamine 1-phosphate + 2 H+ + UMP | periplasm | 3.6.1.45 | UTI89_C0508 | -
N-acetyl-D-galactosamine 1-phosphatase (periplasm) | H2O + N-Acetyl-D-galactosamine 1-phosphate => Phosphate + N-Acetyl-D-galactosamine | periplasm | 3.1.3.10 | - | -
UDP-N-acetyl-D-glucosamine pyrophosphohydrolase (periplasm) | UDP-N-acetyl-D-glucosamine + H2O => N-Acetyl-D-glucosamine 1-phosphate + 2 H+ + UMP | periplasm | 3.6.1.45 | UTI89_C0508 | -
N-acetyl-D-glucosamine 1-phosphatase (periplasm) | H2O + N-Acetyl-D-glucosamine 1-phosphate => Phosphate + N-Acetyl-D-glucosamine | periplasm | 3.1.3.10 | - | -
UDPgalactose pyrophosphohydrolase | H2O + UDPgalactose => 2 H+ + UMP + alpha-D-Galactose 1-phosphate | periplasm | 3.6.1.45 | UTI89_C0508 | -
D-galactose 1-phosphatase | H2O + alpha-D-Galactose 1-phosphate => D-Galactose + Phosphate | periplasm | 3.1.3.94 | UTI89_C1065 | -
UDPglucose pyrophosphohydrolase | UDPglucose + H2O => D-Glucose 1-phosphate + 2 H+ + UMP | periplasm | 3.6.1.45, 3.6.1.8, 3.6.1.9 | UTI89_C0508 | -
UDP-D-glucuronate pyrophosphohydrolase (periplasm) | UDP-D-glucuronate + H2O => D-Glucuronate 1-phosphate + 2 H+ + UMP | periplasm | - | UTI89_C0508 | -
Glucuronate 1-phosphate phosphatase (periplasm) | H2O + D-Glucuronate 1-phosphate => D-Glucuronate + Phosphate | periplasm | - | - | -
Uridine hydrolase | Uridine + H2O => D-Ribose + Uracil | cytosol | 3.2.2.3 | UTI89_C2436 or UTI89_C0647 or UTI89_C0032 | -
Xylose isomerase | D-Xylose <=> D-Xylulose | cytosol | 5.3.1.5 | UTI89_C4106 | -
Xylulokinase | D-Xylulose + ATP => D-Xylulose 5-phosphate + H+ + ADP | cytosol | 2.7.1.17 | UTI89_C0068 or UTI89_C4105 | -
D Tagatose 1 phosphate kinase | D-Tagatose-1-phosphate + ATP => ADP + H+ + D-Tagatose 1,6-biphosphate | cytosol | - | UTI89_C1916 | -
ARGD | L-Arginine + H2O => Ammonium + L-Citrulline | cytosol | - | UTI89_C4857 | -
Chitobiose-6-phosphate hydrolase | H2O + chitobiose-6-phosphate => N-Acetyl-D-glucosamine 6-phosphate + N-Acetyl-D-glucosamine | cytosol | - | UTI89_C1927 | - Closed in the default model.
Salicin hydrolase | Salicin + H2O => 2 Hydroxymethyl phenol + D-Glucose | cytosol | 3.2.1.21 | UTI89_C1752 | -
Cellobiose hydrolase | Cellobiose 6 phosphate => D-Glucose + D-Glucose 6-phosphate | cytosol | 3.2.1.86 | UTI89_C1752 | -
Cellobiose hydrolase | Cellobiose => 2 D-Glucose | cytosol | 3.2.1.21, 3.2.1.74 | UTI89_C1752 | -
L-fucose isomerase | D-Arabinose <=> D-Ribulose | cytosol | 5.3.1.3 | UTI89_C3174 | -
Galactosamine-6-phosphate isomerase | N Acetyl D galactosamine 6 phosphate => D-Tagatose 6-phosphate | cytosol | - | UTI89_C3572 | -